# Amino sugar and nucleotide sugar metabolism - Bacteroides thetaiotaomicron 7330
KEGG pathway btho00520
Organism: Bacteroides thetaiotaomicron 7330 (Prokaryotes > Bacteria > Bacteroidota > Bacteroides)
Derived from the reference map by orthology, which does not show that the pathway is active here.
Class: Metabolism > Glycan biosynthesis and metabolism

GDP-Man biosynthesis, Man => GDP-Man (module M01015, complete in this genome)
1. D-Mannose => D-Mannose 6-phosphate. ATP + D-Mannose <=> ADP + D-Mannose 6-phosphate (R01326, EC 2.7.1.1). Catalysed by hexokinase: Btheta7330_04294.
2. D-Mannose 6-phosphate <=> D-Mannose 1-phosphate (R01818, EC 5.4.2.8). Catalysed by phosphomannomutase: algC (Btheta7330_00542).
3. D-Mannose 1-phosphate <=> GDP-mannose. GTP + D-Mannose 1-phosphate <=> Diphosphate + GDP-mannose (R00885, EC 2.7.7.13). Catalysed by mannose-1-phosphate guanylyltransferase: rfbM (Btheta7330_00293), algA (Btheta7330_02054).

UDP-GlcA/GalA biosynthesis, UDP-Glc => UDP-GlcA => UDP-GalA (module M00999, complete in this genome)
1. UDP-glucose => UDP-glucuronate. UDP-glucose + H2O + 2 NAD+ <=> UDP-glucuronate + 2 NADH + 2 H+ (R00286, EC 1.1.1.22). Catalysed by UDPglucose 6-dehydrogenase: ugd_1 (Btheta7330_02105), tuaD (Btheta7330_02454), ugd_2 (Btheta7330_03001).
2. UDP-glucuronate <=> UDP-D-galacturonate (R01385, EC 5.1.3.6). Catalysed by UDP-glucuronate 4-epimerase: rffG_2 (Btheta7330_02106), Btheta7330_03000.

GDP-L-Fuc biosynthesis, L-Fuc => GDP-L-Fuc (module M01001, complete in this genome)
1. L-Fucose => L-Fucose 1-phosphate. ATP + L-Fucose <=> ADP + L-Fucose 1-phosphate (R03161, EC 2.7.1.52). Catalysed by fucokinase / fucose-1-phosphate guanylyltransferase: hddA_1 (Btheta7330_00915).
2. L-Fucose 1-phosphate <=> GDP-L-fucose. GTP + L-Fucose 1-phosphate <=> Diphosphate + GDP-L-fucose (R01951, EC 2.7.7.30). Catalysed by fucokinase / fucose-1-phosphate guanylyltransferase: hddA_1.

UDP-MurNAc biosynthesis, Fru-6P => UDP-MurNAc (module M00995, partly present)
1. D-Fructose 6-phosphate => D-Glucosamine 6-phosphate. L-Glutamine + D-Fructose 6-phosphate <=> L-Glutamate + D-Glucosamine 6-phosphate (R00768, EC 2.6.1.16). Catalysed by glutamine---fructose-6-phosphate transaminase (isomerizing): glmS_1 (Btheta7330_02050).
2. D-Glucosamine 6-phosphate <=> alpha-D-Glucosamine 1-phosphate. Reaction R02060. No gene is listed for this step.
3. alpha-D-Glucosamine 1-phosphate => N-Acetyl-alpha-D-glucosamine 1-phosphate. Reaction R05332. No gene is listed for this step.
4. N-Acetyl-alpha-D-glucosamine 1-phosphate => UDP-N-acetyl-alpha-D-glucosamine. Reaction R00416. No gene is listed for this step.
5. UDP-N-acetyl-alpha-D-glucosamine => UDP-N-acetyl-3-(1-carboxyvinyl)-D-glucosamine. Phosphoenolpyruvate + UDP-N-acetyl-alpha-D-glucosamine <=> UDP-N-acetyl-3-(1-carboxyvinyl)-D-glucosamine + Orthophosphate (R00660, EC 2.5.1.7). Catalysed by UDP-N-acetylglucosamine 1-carboxyvinyltransferase: murA (Btheta7330_01040).
6. UDP-N-acetyl-3-(1-carboxyvinyl)-D-glucosamine => UDP-N-acetylmuramate. UDP-N-acetylmuramate + NAD+ <=> UDP-N-acetyl-3-(1-carboxyvinyl)-D-glucosamine + NADH + H+ (R03191, EC 1.3.1.98). Catalysed by UDP-N-acetylmuramate dehydrogenase: murB (Btheta7330_01853). Alternatively: UDP-N-acetylmuramate + NADP+ <=> UDP-N-acetyl-3-(1-carboxyvinyl)-D-glucosamine + NADPH + H+ (R03192, EC 1.3.1.98). Catalysed by UDP-N-acetylmuramate dehydrogenase: murB.

UDP-Glc biosynthesis, Glc => UDP-Glc (module M00549, partly present)
1. alpha-D-Glucose => alpha-D-Glucose 6-phosphate. ATP + alpha-D-Glucose <=> ADP + alpha-D-Glucose 6-phosphate (R01786, EC 2.7.1.1, 2.7.1.2). Catalysed by hexokinase: Btheta7330_04294; glucokinase: glcK (Btheta7330_03338), glkA (Btheta7330_04352), mak (Btheta7330_04685).
2. alpha-D-Glucose 6-phosphate <=> D-Glucose 1-phosphate. D-Glucose 1-phosphate <=> alpha-D-Glucose 6-phosphate (R00959, EC 5.4.2.2). Catalysed by phosphoglucomutase: pgcA (Btheta7330_01520).
3. D-Glucose 1-phosphate <=> UDP-glucose. Reaction R00289. No gene is listed for this step.

Further reactions
- UDP-glucuronate => UDP-D-xylose. UDP-glucuronate <=> UDP-D-xylose + CO2 (R01384, EC 4.1.1.35). Catalysed by UDP-glucuronate decarboxylase: Btheta7330_02674.
- D-Fructose 6-phosphate <=> D-Mannose 6-phosphate. D-Mannose 6-phosphate <=> D-Fructose 6-phosphate (R00772, EC 5.3.1.8). Catalysed by mannose-6-phosphate isomerase: gmuF_2 (Btheta7330_03007).
- alpha-D-Galactose => alpha-D-Galactose 1-phosphate. ATP + alpha-D-Galactose <=> ADP + alpha-D-Galactose 1-phosphate (R01092, EC 2.7.1.6). Catalysed by galactokinase: galK (Btheta7330_03010).
- UDP-glucose <=> UDP-alpha-D-galactose (R00291, EC 5.1.3.2). Catalysed by UDP-glucose 4-epimerase: lnpD (Btheta7330_02137).
- D-Glucosamine 6-phosphate => D-Fructose 6-phosphate. D-Glucosamine 6-phosphate + H2O <=> D-Fructose 6-phosphate + Ammonia (R00765, EC 3.5.99.6). Catalysed by glucosamine-6-phosphate deaminase: nagB_1 (Btheta7330_03117), nagB_2 (Btheta7330_04096), nagB_3 (Btheta7330_04698).
- UDP-N-acetyl-alpha-D-glucosamine <=> UDP-N-acetyl-D-mannosamine (R00420, EC 5.1.3.14). Catalysed by UDP-N-acetylglucosamine 2-epimerase (non-hydrolysing): wecB (Btheta7330_00141), wbpI_3 (Btheta7330_02834).
- N-Acetyl-D-glucosamine <=> N-Acetyl-D-mannosamine (R01207, EC 5.1.3.8). Catalysed by N-acylglucosamine 2-epimerase: ce_1 (Btheta7330_02908), ce_2 (Btheta7330_02922), ce_3 (Btheta7330_02939), ce_4 (Btheta7330_04680).
- N-Acetyl-D-glucosamine 6-phosphate => D-Glucosamine 6-phosphate. N-Acetyl-D-glucosamine 6-phosphate + H2O <=> D-Glucosamine 6-phosphate + Acetate (R02059, EC 3.5.1.25). Catalysed by N-acetylglucosamine-6-phosphate deacetylase: nagA_2 (Btheta7330_02265), nagA_3 (Btheta7330_02266), nagA_4 (Btheta7330_04697).
- D-Glucosamine => D-Glucosamine 6-phosphate. ATP + D-Glucosamine <=> ADP + D-Glucosamine 6-phosphate (R01961, EC 2.7.1.1). Catalysed by hexokinase: Btheta7330_04294.
- Chitobiose => N-Acetyl-D-glucosamine. Chitobiose + H2O <=> 2 N-Acetyl-D-glucosamine (R00022, EC 3.2.1.52). Catalysed by hexosaminidase: Btheta7330_00454, exo_I_1 (Btheta7330_01433), exo_I_3 (Btheta7330_02002), exo_I_4 (Btheta7330_02666), exo_I_5 (Btheta7330_02902), exo_I_6 (Btheta7330_02903), exo_I_8 (Btheta7330_03308), exo_I_9 (Btheta7330_03706), exo_I_10 (Btheta7330_03762), exo_I_11 (Btheta7330_04321), exo_I_12 (Btheta7330_04687).
- N-Acetylmuramic acid 6-phosphate <=> N-Acetyl-D-glucosamine 6-phosphate. (R)-Lactate + N-Acetyl-D-glucosamine 6-phosphate <=> N-Acetylmuramic acid 6-phosphate + H2O (R08555, EC 4.2.1.126). Catalysed by N-acetylmuramic acid 6-phosphate etherase: murQ (Btheta7330_03231).
- alpha-D-Glucose 6-phosphate <=> beta-D-Fructose 6-phosphate (R02740, EC 5.3.1.9). Catalysed by glucose-6-phosphate isomerase: pgi (Btheta7330_00919).
- alpha-D-Glucose 6-phosphate <=> D-Fructose 6-phosphate (R13199, EC 5.3.1.9). Catalysed by glucose-6-phosphate isomerase: pgi.
- D-Glucose 1-phosphate => dTDP-glucose. dTTP + D-Glucose 1-phosphate <=> Diphosphate + dTDP-glucose (R02328, EC 2.7.7.24). Catalysed by glucose-1-phosphate thymidylyltransferase: rmlA (Btheta7330_01031), rmlA2_1 (Btheta7330_01880), rmlA2_2 (Btheta7330_02899).
- 1,4-beta-D-Xylan => D-Xylose. D-Xylose + 1,4-beta-D-Xylan <=> 1,4-beta-D-Xylan + H2O (R01433, EC 3.2.1.37). Catalysed by xylan 1,4-beta-xylosidase: arbA_1 (Btheta7330_00209).
- Arabinan => L-Arabinose. Arabinan + H2O <=> Arabinan + L-Arabinose (R01762, EC 3.2.1.55). Catalysed by alpha-L-arabinofuranosidase: abf2 (Btheta7330_03030).
- D-Fructose => D-Fructose 6-phosphate. ATP + D-Fructose <=> ADP + D-Fructose 6-phosphate (R00760, EC 2.7.1.1, 2.7.1.4). Catalysed by hexokinase: Btheta7330_04294; fructokinase: frlD (Btheta7330_01257), ydjH_3 (Btheta7330_04995).

Modules complete in this genome
- UDP-GlcA/GalA biosynthesis, UDP-Glc => UDP-GlcA => UDP-GalA (M00999)
- GDP-Man biosynthesis, Man => GDP-Man (M01015)
- GDP-L-Fuc biosynthesis, L-Fuc => GDP-L-Fuc (M01001)
- GDP-Man biosynthesis, Fru-6P => GDP-Man (M01000)
